One subsystem of SRR9205696.asm1 (Gibbons-Lab/2021_microbiome_course_data), a genome-scale metabolic model of an organism or community that the file does not name: 3 reactions and 3 genes.
The model file names no subsystems; reactions are grouped by the subsystem or pathway that their identifiers have in BiGG, VMH, KEGG or MetaCyc, so a group may be only a fragment of its pathway.

1. Acetyl-CoA synthetase
   Acetate + ATP + CoA → Acetyl-CoA + AMP + Diphosphate  (cytosol)
   Genes: k141_35_173

2. Phosphofructokinase (s7p)
   ATP + Sedoheptulose 7-phosphate → ADP + Sedoheptulose 1,7-bisphosphate + H+  (cytosol)
   Genes: k141_35_118

3. Succinate dehydrogenase dehydrogenase (menaquinone 8 as acceptor)
   FAD + 2 H+ + Menaquinone 7 + Succinate → FADH2 + Fumarate + Menaquinol 7  (cytosol)
   Genes: k141_35_105

Subsystem: Energy Production and Conversion